# Cyanoamino acid metabolism - Cereibacter sphaeroides 2.4.1
KEGG pathway rsp00460
Organism: Cereibacter sphaeroides 2.4.1 (Prokaryotes > Bacteria > Alphaproteobacteria > Cereibacter)
Derived from the reference map by orthology, which does not show that the pathway is active here.
Class: Metabolism > Metabolism of other amino acids

Reactions:
* L-Asparagine => L-Aspartate. L-Asparagine + H2O <=> L-Aspartate + Ammonia (R00485, EC 3.5.1.1). Catalysed by L-asparaginase: ansB (RSP_3949).
* 3-Cyano-L-alanine => gamma-Glutamyl-beta-cyanoalanine. 3-Cyano-L-alanine + L-Glutamate <=> gamma-Glutamyl-beta-cyanoalanine + H2O (R03970, EC 2.3.2.2). Catalysed by gamma-glutamyltranspeptidase / glutathione hydrolase: RSP_1499, ggt (RSP_3272).
* 3-Aminopropiononitrile => gamma-Glutamyl-beta-aminopropiononitrile. 3-Aminopropiononitrile + L-Glutamate <=> gamma-Glutamyl-beta-aminopropiononitrile + H2O (R03971, EC 2.3.2.2). Catalysed by gamma-glutamyltranspeptidase / glutathione hydrolase: RSP_1499, ggt.
* Dhurrin => (S)-4-Hydroxymandelonitrile. Dhurrin + H2O <=> (S)-4-Hydroxymandelonitrile + beta-D-Glucose (R10035, EC 3.2.1.21). Catalysed by beta-glucosidase: RSP_2874.
* Glycine <=> L-Serine. 5,10-Methylenetetrahydrofolate + Glycine + H2O <=> Tetrahydrofolate + L-Serine (R00945, EC 2.1.2.1). Catalysed by glycine hydroxymethyltransferase: SHMT (RSP_0823).
* Prunasin => Mandelonitrile. Prunasin + H2O <=> Mandelonitrile + D-Glucose (R02558, EC 3.2.1.21). Catalysed by beta-glucosidase: RSP_2874.
* Amygdalin => Prunasin. Prunasin + D-Glucose <=> Amygdalin + H2O (R02985, EC 3.2.1.21). Catalysed by beta-glucosidase: RSP_2874.
* Lotaustralin => (2R)-2-Hydroxy-2-methylbutanenitrile. Lotaustralin + H2O <=> (2R)-2-Hydroxy-2-methylbutanenitrile + beta-D-Glucose (R10039, EC 3.2.1.21). Catalysed by beta-glucosidase: RSP_2874.
* Linamarin => Acetone cyanohydrin. Linamarin + H2O <=> Acetone cyanohydrin + beta-D-Glucose (R10040, EC 3.2.1.21). Catalysed by beta-glucosidase: RSP_2874.
